# Integrated stress response (ISR) signaling pathway - Pseudomonas syringae pv. syringae B728a
KEGG pathway psb04156
Organism: Pseudomonas syringae pv. syringae B728a (Prokaryotes > Bacteria > other Gammaproteobacteria > Pseudomonas)
Genes are placed on KEGG's reference pathway by orthology. The organism may not use every step.
Class: Cellular Processes > Cell growth and death

Genes:
* Psyr_4195: molecular chaperone DnaK [K04043]
* Psyr_4072: Chaperonin Cpn60/TCP-1 [K04077; EC 5.6.1.7]
* Psyr_2017: Heat shock protein Hsp90:ATP-binding region, ATPase-like protein [K04079]
* Psyr_0304: ChaC-like protein [K07232; EC 4.3.2.7]
* Psyr_RNA18: tRNA-Met [K14230]
* Psyr_RNA21: tRNA-Met [K14230]
* Psyr_RNA22: tRNA-Met [K14230]
* Psyr_RNA63: tRNA-Met [K14230]
* Psyr_RNA75: tRNA-Met [K14230]
